# Cardiolipin Biosynthesis CL(a-13:0/i-14:0/a-17:0/18:0) (PW523665)

Organism: Mus musculus
Category: Metabolic
Propagated by homology from PW397799

## Description
Cardiolipin (CL) is an important component of the inner mitochondrial membrane where it constitutes about 20% of the total lipid composition. It is essential for the optimal function of numerous enzymes that are involved in mitochondrial energy metabolism (Wikipedia). Cardiolipin biosynthesis occurs mainly in the mitochondria, but there also exists an alternative synthesis route for CDP-diacylglycerol that takes place in the endoplasmic reticulum. This second route may supplement this pathway. All membrane-localized enzymes are coloured dark green in the image. First, dihydroxyacetone phosphate (or glycerone phosphate) from glycolysis is used by the cytosolic enzyme glycerol-3-phosphate dehydrogenase [NAD(+)] to synthesize sn-glycerol 3-phosphate. Second, the mitochondrial outer membrane enzyme glycerol-3-phosphate acyltransferase esterifies an acyl-group to the sn-1 position of sn-glycerol 3-phosphate to form 1-acyl-sn-glycerol 3-phosphate (lysophosphatidic acid or LPA). Third, the enzyme 1-acyl-sn-glycerol-3-phosphate acyltransferase converts LPA into phosphatidic acid (PA or 1,2-diacyl-sn-glycerol 3-phosphate) by esterifying an acyl-group to the sn-2 position of the glycerol backbone. PA is then transferred to the inner mitochondrial membrane to continue cardiolipin synthesis. Fourth, magnesium-dependent phosphatidate cytidylyltransferase catalyzes the conversion of PA into CDP-diacylglycerol. Fifth, CDP-diacylglycerol--glycerol-3-phosphate 3-phosphatidyltransferase synthesizes phosphatidylglycerophosphate (PGP). Sixth, phosphatidylglycerophosphatase and protein-tyrosine phosphatase dephosphorylates PGP to form phosphatidylglycerol (PG). Last, cardiolipin synthase catalyzes the synthesis of cardiolipin by transferring a phosphatidyl group from a second CDP-diacylglycerol to PG. It requires a divalent metal cation cofactor.

## Proteins
Glycerol-3-phosphate dehydrogenase [NAD(+)], cytoplasmic (Gpd1, P13707); Glycerol-3-phosphate dehydrogenase [NAD(+)], cytoplasmic (Gpd1, Q5DTS5); 1-Acyl-sn-glycerol-3-phosphate acyltransferase epsilon (Agpat5, Q9D1E8); 1-acyl-sn-glycerol-3-phosphate acyltransferase epsilon (Agpat5, Q8CGN6); Phosphatidate cytidylyltransferase 2 (Cds2, Q99L43); Phosphatidate cytidylyltransferase 2 (Cds2, Q6NSU1); CDP-diacylglycerol--glycerol-3-phosphate 3-phosphatidyltransferase, mitochondrial (Pgs1, Q8BHF7); CDP-diacylglycerol--glycerol-3-phosphate 3-phosphatidyltransferase, mitochondrial (Pgs1, Q8R4R7); Phosphatidylglycerophosphatase and protein-tyrosine phosphatase 1 (Ptpmt1, Q66GT5); Phosphatidylglycerophosphatase and protein-tyrosine phosphatase 1 (Ptpmt1, Q9D622); Glycerol-3-phosphate acyltransferase; Cardiolipin synthase

## Genes in the diagram
Gpam, Crls1

## Metabolites
Anteisotridecanoyl-CoA; CDP-DG(a-13:0/i-14:0); Coenzyme A; Cytidine monophosphate; Cytidine triphosphate; Dihydroxyacetone phosphate; Glycerol 3-phosphate; Hydrogen Ion; Isotetradecanoyl-CoA; LysoPA(a-13:0/0:0); NAD; NADH; PA(a-13:0/i-14:0); PG(16:0/16:0); PGP(a-13:0/i-14:0); Phosphate; Pyrophosphate; Water

## Reactions among these elements
1. Dihydroxyacetone phosphate + NADH => Glycerol 3-phosphate + NAD; catalyst: Glycerol-3-phosphate dehydrogenase [NAD(+)], cytoplasmic (Gpd1)
2. Anteisotridecanoyl-CoA + Glycerol 3-phosphate => Coenzyme A + LysoPA(a-13:0/0:0); catalyst: Glycerol-3-phosphate acyltransferase
3. LysoPA(a-13:0/0:0) + Isotetradecanoyl-CoA => PA(a-13:0/i-14:0) + Coenzyme A; catalyst: 1-Acyl-sn-glycerol-3-phosphate acyltransferase epsilon
4. Cytidine triphosphate + PA(a-13:0/i-14:0) => Pyrophosphate + CDP-DG(a-13:0/i-14:0); catalyst: Phosphatidate cytidylyltransferase 2
5. CDP-DG(a-13:0/i-14:0) + Glycerol 3-phosphate => PGP(a-13:0/i-14:0) + Cytidine monophosphate; catalyst: CDP-diacylglycerol--glycerol-3-phosphate 3-phosphatidyltransferase, mitochondrial